AGORA2 Lactobacillus nov ERR2221384: Urea cycle
Organism: Lactobacillus nov ERR2221384
4 reactions and 4 genes.
Reactions are grouped by the subsystem they have in other AGORA2 strains.

reaction | equation | compartment | EC | gene rule | PMID
ACGS: N-acetylglutamate synthase | Acetyl-CoA + L-glutamate → N-acetyl-L-glutamate(2-) + CoA + H+ | cytoplasm | 2.3.1.1 | ERR2221384.contigs.RAST.CDS.959 | -
ACODAr: Acetylornithine deacetylase, reversible | N(2)-acetyl-L-ornithine + H2O ⇌ Acetate + Ornithine | cytoplasm | 3.5.1.14, 3.5.1.16 | ERR2221384.contigs.RAST.CDS.2199 or ERR2221384.contigs.RAST.CDS.459 | -
ORNDC: Ornithine Decarboxylase | H+ + Ornithine → CO2 + Putrescine | cytoplasm | 4.1.1.17 | ERR2221384.contigs.RAST.CDS.2782 | -
G5SADs: L-Glutamate 5-Semialdehyde Dehydratase (Spontaneous) | L-Glutamate 5-semialdehyde → 1-Pyrroline-5-carboxylate + H2O + H+ | cytoplasm | - | - | -

Genes: ERR2221384.contigs.RAST.CDS.959, ERR2221384.contigs.RAST.CDS.2199, ERR2221384.contigs.RAST.CDS.459, ERR2221384.contigs.RAST.CDS.2782